Organism: Mus musculus
Category: Metabolic
Propagated by homology from PW036710

Description:
A triglyceride (TG, triacylglycerol, TAG, or triacylglyceride) is an ester derived from glycerol and three fatty acids. Triglycerides are the main constituents of body fat in humans and other animals, as well as vegetable fat. They are also present in the blood to enable the bidirectional transference of adipose fat and blood glucose from the liver, and are a major component of human skin oils. (Wikipedia) De novo biosynthesis of triglycerides is also known as the phosphatidic acid pathway, and it is mainly associated with the liver and adipose tissue. All membrane-localized enzymes are coloured dark green in the image. First, dihydroxyacetone phosphate (or glycerone phosphate) from glycolysis is used by the cytosolic enzyme glycerol-3-phosphate dehydrogenase [NAD(+)] to synthesize sn-glycerol 3-phosphate. Second, the mitochondrial outer membrane enzyme glycerol-3-phosphate acyltransferase esterifies an acyl-group to the sn-1 position of sn-glycerol 3-phosphate to form 1-acyl-sn-glycerol 3-phosphate (lysophosphatidic acid or LPA). The next three steps are localized to the endoplasmic reticulum membrane. The enzyme 1-acyl-sn-glycerol-3-phosphate acyltransferase converts LPA into phosphatidic acid (1,2-diacyl-sn-glycerol 3-phosphate) by esterifying an acyl-group to the sn-2 position of the glycerol backbone. Next, magnesium-dependent phosphatidate phosphatase catalyzes the conversion of phosphatidic acid into diacylglycerol. Last, the enzyme diacylglycerol O-acyltransferase synthesizes triacylglycerol from diacylglycerol and a fatty acyl-CoA.

Reactions among these elements:
1. Dihydroxyacetone phosphate + NADH => Glycerol 3-phosphate + NAD; catalysed by Glycerol-3-phosphate dehydrogenase [NAD(+)], cytoplasmic (Gpd1)
2. Heneicosanoyl-CoA + Glycerol 3-phosphate => Coenzyme A + LysoPA(21:0/0:0); catalysed by Glycerol-3-phosphate acyltransferase (Gpam)
3. LysoPA(21:0/0:0) + Isoheptadecanoyl-CoA => Coenzyme A + PA(21:0/i-17:0); catalysed by 1-Acyl-sn-glycerol-3-phosphate acyltransferase (Agpat2)
4. PA(21:0/i-17:0) + Water => DG(21:0/i-17:0/0:0) + Phosphate; catalysed by Phosphatidate phosphatase (Lpin1)
5. DG(21:0/i-17:0/0:0) + Decanoyl-CoA => TG(21:0/i-17:0/10:0) + Coenzyme A; catalysed by Diacylglycerol O-acyltransferase

Proteins:
Glycerol-3-phosphate dehydrogenase [NAD(+)], cytoplasmic (Gpd1, P13707); Glycerol-3-phosphate dehydrogenase [NAD(+)], cytoplasmic (Gpd1, Q5DTS5); Glycerol-3-phosphate acyltransferase; 1-acyl-sn-glycerol-3-phosphate acyltransferase

Genes in the diagram:
Gpam, Agpat1, Lpin1, Dgat1

Metabolites:
Coenzyme A; Decanoyl-CoA; DG(21:0/i-17:0/0:0); Dihydroxyacetone phosphate; Glycerol 3-phosphate; Heneicosanoyl-CoA; Hydrogen Ion; Isoheptadecanoyl-CoA; LysoPA(21:0/0:0); NAD; NADH; PA(21:0/i-17:0); Phosphate; TG(21:0/i-17:0/10:0); Water

Pathway: De Novo Triacylglycerol Biosynthesis TG(21:0/i-17:0/10:0) (PW143523)